Phenylalanine, tyrosine and tryptophan biosynthesis in an organism or community that the file does not name
Subsystem of Model Exported from COBRA Toolbox (emilpaulitz/PCM), a genome-scale metabolic model of an organism or community that the file does not name. It holds 53 reactions and 22 genes.

1. AGN dehydratase, EC 4.2.1.91
   H+, proton + Arogenate + 1.70005 prot_G00281 -> H2O, water + CO2, carbon dioxide + Phenylalanine  (chloroplast)
   Genes: ATSus_1_1G17070
   Rhea 12536, 12537; KEGG R00691; MetaNetX MNXR95958

2. chorismate pyruvate-lyase (amino-accepting; anthranilate-forming) (reversible), EC 4.1.3.27
   H2O, water + Pyruvate + H+, proton + Anthranilate + 12.4449 prot_G00416 -> Chorismate + Ammonia  (chloroplast)
   Genes: ATSus_1_1G32880
   KEGG R00985; MetaNetX MNXR152986

3. chorismate pyruvate-lyase (amino-accepting; anthranilate-forming), EC 4.1.3.27
   Chorismate + Ammonia + 12.4449 prot_G00416 -> H2O, water + Pyruvate + H+, proton + Anthranilate  (chloroplast)
   Genes: ATSus_1_1G32880
   KEGG R00985; MetaNetX MNXR152986

4. chorismate pyruvate-lyase (amino-accepting; anthranilate-forming) (reversible), EC 4.1.3.27
   H2O, water + Pyruvate + H+, proton + Anthranilate + 12.1633 prot_G01461 -> Chorismate + Ammonia  (chloroplast)
   Genes: ATSus_1_5G56550
   KEGG R00985; MetaNetX MNXR152986

5. chorismate pyruvate-lyase (amino-accepting; anthranilate-forming), EC 4.1.3.27
   Chorismate + Ammonia + 12.1633 prot_G01461 -> H2O, water + Pyruvate + H+, proton + Anthranilate  (chloroplast)
   Genes: ATSus_1_5G56550
   KEGG R00985; MetaNetX MNXR152986

6. prephenate hydro-lyase (decarboxylating; phenylpyruvate-forming) (reversible), EC 4.2.1.91, 4.2.1.51
   H2O, water + Phenylpyruvate + CO2, carbon dioxide + 1.70005 prot_G00281 -> H+, proton + Prephenate  (chloroplast)
   Genes: ATSus_1_1G17070
   Rhea 21648, 21649; KEGG R01373; MetaNetX MNXR151441

7. AGN dehydratase, EC 4.2.1.91
   H+, proton + Arogenate + 1.751 prot_G00511 -> H2O, water + CO2, carbon dioxide + Phenylalanine  (chloroplast)
   Genes: ATSus_1_2G27090
   Rhea 12536, 12537; KEGG R00691; MetaNetX MNXR95958

8. prephenate hydro-lyase (decarboxylating; phenylpyruvate-forming) (reversible), EC 4.2.1.91, 4.2.1.51
   H2O, water + Phenylpyruvate + CO2, carbon dioxide + 1.751 prot_G00511 -> H+, proton + Prephenate  (chloroplast)
   Genes: ATSus_1_2G27090
   Rhea 21648, 21649; KEGG R01373; MetaNetX MNXR151441

9. AGN dehydratase, EC 4.2.1.91
   H+, proton + Arogenate + 1.6036 prot_G00866 -> H2O, water + CO2, carbon dioxide + Phenylalanine  (chloroplast)
   Genes: ATSus_1_3G16970
   Rhea 12536, 12537; KEGG R00691; MetaNetX MNXR95958

10. prephenate hydro-lyase (decarboxylating; phenylpyruvate-forming) (reversible), EC 4.2.1.91, 4.2.1.51
   H2O, water + Phenylpyruvate + CO2, carbon dioxide + 1.6036 prot_G00866 -> H+, proton + Prephenate  (chloroplast)
   Genes: ATSus_1_3G16970
   Rhea 21648, 21649; KEGG R01373; MetaNetX MNXR151441

11. AGN dehydratase, EC 4.2.1.91
   H+, proton + Arogenate + 1.74148 prot_G01453 -> H2O, water + CO2, carbon dioxide + Phenylalanine  (chloroplast)
   Genes: ATSus_1_5G29340
   Rhea 12536, 12537; KEGG R00691; MetaNetX MNXR95958

12. prephenate hydro-lyase (decarboxylating; phenylpyruvate-forming) (reversible), EC 4.2.1.91, 4.2.1.51
   H2O, water + Phenylpyruvate + CO2, carbon dioxide + 1.74148 prot_G01453 -> H+, proton + Prephenate  (chloroplast)
   Genes: ATSus_1_5G29340
   Rhea 21648, 21649; KEGG R01373; MetaNetX MNXR151441

13. prephenate hydro-lyase (decarboxylating; phenylpyruvate-forming), EC 4.2.1.91, 4.2.1.51
   H+, proton + Prephenate + 64.8142 prot_G00281 -> H2O, water + Phenylpyruvate + CO2, carbon dioxide  (chloroplast)
   Genes: ATSus_1_1G17070
   Rhea 21648, 21649; KEGG R01373; MetaNetX MNXR151441

14. L-Phenylalanine:2-oxoglutarate aminotransferase (reversible), EC 2.6.1.1, 2.6.1.9
   Glutamate + Phenylpyruvate + 0.0205401 prot_G00542 -> alpha-Ketoglutarate, 2-Oxoglutarate + Phenylalanine  (chloroplast)
   Genes: ATSus_1_2G21910
   Rhea 25152, 25153; KEGG R00694; MetaNetX MNXR126234

15. L-Phenylalanine:2-oxoglutarate aminotransferase, EC 2.6.1.1, 2.6.1.9
   alpha-Ketoglutarate, 2-Oxoglutarate + Phenylalanine + 0.0205401 prot_G00542 -> Glutamate + Phenylpyruvate  (chloroplast)
   Genes: ATSus_1_2G21910
   Rhea 25152, 25153; KEGG R00694; MetaNetX MNXR126234

16. L-Phenylalanine:2-oxoglutarate aminotransferase (reversible), EC 2.6.1.1, 2.6.1.9
   Glutamate + Phenylpyruvate + 0.0206248 prot_G01072 -> alpha-Ketoglutarate, 2-Oxoglutarate + Phenylalanine  (chloroplast)
   Genes: ATSus_1_4G39200
   Rhea 25152, 25153; KEGG R00694; MetaNetX MNXR126234

17. L-Phenylalanine:2-oxoglutarate aminotransferase, EC 2.6.1.1, 2.6.1.9
   alpha-Ketoglutarate, 2-Oxoglutarate + Phenylalanine + 0.0206248 prot_G01072 -> Glutamate + Phenylpyruvate  (chloroplast)
   Genes: ATSus_1_4G39200
   Rhea 25152, 25153; KEGG R00694; MetaNetX MNXR126234

18. L-arogenate:2-oxoglutarate aminotransferase (reversible), EC 2.6.1.79
   Glutamate + Prephenate + 0.1965 prot_G00542 -> alpha-Ketoglutarate, 2-Oxoglutarate + Arogenate  (chloroplast)
   Genes: ATSus_1_2G21910
   Rhea 22880, 22881; KEGG R07276; MetaNetX MNXR149850

19. L-arogenate:2-oxoglutarate aminotransferase, EC 2.6.1.79
   alpha-Ketoglutarate, 2-Oxoglutarate + Arogenate + 0.05895 prot_G00542 -> Glutamate + Prephenate  (chloroplast)
   Genes: ATSus_1_2G21910
   Rhea 22880, 22881; KEGG R07276; MetaNetX MNXR149850

20. prephenate hydro-lyase (decarboxylating; phenylpyruvate-forming), EC 4.2.1.91, 4.2.1.51
   H+, proton + Prephenate + 66.7569 prot_G00511 -> H2O, water + Phenylpyruvate + CO2, carbon dioxide  (chloroplast)
   Genes: ATSus_1_2G27090
   Rhea 21648, 21649; KEGG R01373; MetaNetX MNXR151441

21. prephenate hydro-lyase (decarboxylating; phenylpyruvate-forming), EC 4.2.1.91, 4.2.1.51
   H+, proton + Prephenate + 61.1372 prot_G00866 -> H2O, water + Phenylpyruvate + CO2, carbon dioxide  (chloroplast)
   Genes: ATSus_1_3G16970
   Rhea 21648, 21649; KEGG R01373; MetaNetX MNXR151441

22. prephenate hydro-lyase (decarboxylating; phenylpyruvate-forming), EC 4.2.1.91, 4.2.1.51
   H+, proton + Prephenate + 66.3941 prot_G01453 -> H2O, water + Phenylpyruvate + CO2, carbon dioxide  (chloroplast)
   Genes: ATSus_1_5G29340
   Rhea 21648, 21649; KEGG R01373; MetaNetX MNXR151441

23. Chorismate pyruvatemutase (reversible), EC 5.4.99.5
   Prephenate + 9.46846e-05 prot_G00690 -> Chorismate  (chloroplast)
   Genes: ATSus_1_3G38520
   Rhea 13897, 13898; KEGG R01715; MetaNetX MNXR153200

24. Chorismate pyruvate-lyase (amino-accepting), EC 4.1.3.27
   Glutamine + Chorismate + 31.5484 prot_A0A1I9LMN9 + 12.4449 prot_G00416 + 28.0431 prot_G00544 -> Pyruvate + Glutamate + H+, proton + Anthranilate  (chloroplast)
   Genes: ATSus_1_1G32880 and ATSus_1_2G28860 and At3g55870
   Rhea 21732, 21733; KEGG R00986; MetaNetX MNXR95843
   Note: GPR curated from Uniprot stating that this enzyme is aheterotetramer, and a phylogenetic tree from an MSA of allgenes from KEGG associated to this reaction to find out whichof the genes not manually curated in Uniprot is an isoform ofwhich manually curated subunit.

25. prephenate:NADP+ oxidoreductase(decarboxylating), EC 1.3.1.13
   NADP+ + H+, proton + Prephenate + 0.447505 prot_standard -> NADPH + 3-(4-Hydroxyphenyl)pyruvate + CO2, carbon dioxide  (chloroplast)
   Rhea 21640, 21641; KEGG R01730; MetaNetX MNXR146106
   Note: Imported from aragem model, gpr from Uniprot

26. (1S,2R)-1-C-(indol-3-yl)glycerol 3-phosphate D-glyceraldehyde-3-phosphate-lyase (reversible), EC 4.2.1.20, 4.1.2.8
   2 H+, proton + Glyceraldehyde 3-phosphate + Indole + 1093.57 prot_G00931 + 1713.45 prot_G01192 -> Indoleglycerol phosphate  (chloroplast)
   Genes: ATSus_1_3G50380 and ATSus_1_4G34210
   Rhea 14081, 14082; KEGG R02340; MetaNetX MNXR151536

27. (1S,2R)-1-C-(indol-3-yl)glycerol 3-phosphate D-glyceraldehyde-3-phosphate-lyase, EC 4.2.1.20, 4.1.2.8
   Indoleglycerol phosphate + 493.871 prot_G00931 + 773.817 prot_G01192 -> 2 H+, proton + Glyceraldehyde 3-phosphate + Indole  (chloroplast)
   Genes: ATSus_1_3G50380 and ATSus_1_4G34210
   Rhea 14081, 14082; KEGG R02340; MetaNetX MNXR151536

28. (1S,2R)-1-C-(indol-3-yl)glycerol 3-phosphate D-glyceraldehyde-3-phosphate-lyase (reversible), EC 4.2.1.20, 4.1.2.8
   2 H+, proton + Glyceraldehyde 3-phosphate + Indole + 1093.57 prot_G00931 + 1713.45 prot_G01121 -> Indoleglycerol phosphate  (chloroplast)
   Genes: ATSus_1_3G50380 and ATSus_1_4G34240
   Rhea 14081, 14082; KEGG R02340; MetaNetX MNXR151536

29. (1S,2R)-1-C-(indol-3-yl)glycerol 3-phosphate D-glyceraldehyde-3-phosphate-lyase, EC 4.2.1.20, 4.1.2.8
   Indoleglycerol phosphate + 493.871 prot_G00931 + 773.817 prot_G01121 -> 2 H+, proton + Glyceraldehyde 3-phosphate + Indole  (chloroplast)
   Genes: ATSus_1_3G50380 and ATSus_1_4G34240
   Rhea 14081, 14082; KEGG R02340; MetaNetX MNXR151536

30. (1S,2R)-1-C-(indol-3-yl)glycerol 3-phosphate D-glyceraldehyde-3-phosphate-lyase (reversible), EC 4.2.1.20, 4.1.2.8
   2 H+, proton + Glyceraldehyde 3-phosphate + Indole + 1093.57 prot_G00931 + 1713.45 prot_G00985 -> Indoleglycerol phosphate  (chloroplast)
   Genes: ATSus_1_3G50380 and ATSus_1_4G34310
   Rhea 14081, 14082; KEGG R02340; MetaNetX MNXR151536

31. (1S,2R)-1-C-(indol-3-yl)glycerol 3-phosphate D-glyceraldehyde-3-phosphate-lyase, EC 4.2.1.20, 4.1.2.8
   Indoleglycerol phosphate + 493.871 prot_G00931 + 773.817 prot_G00985 -> 2 H+, proton + Glyceraldehyde 3-phosphate + Indole  (chloroplast)
   Genes: ATSus_1_3G50380 and ATSus_1_4G34310
   Rhea 14081, 14082; KEGG R02340; MetaNetX MNXR151536

32. (1S,2R)-1-C-(indol-3-yl)glycerol 3-phosphate D-glyceraldehyde-3-phosphate-lyase (reversible), EC 4.2.1.20, 4.1.2.8
   2 H+, proton + Glyceraldehyde 3-phosphate + Indole + 1093.57 prot_G00931 + 1683.57 prot_G01529 -> Indoleglycerol phosphate  (chloroplast)
   Genes: ATSus_1_3G50380 and ATSus_1_5G53530
   Rhea 14081, 14082; KEGG R02340; MetaNetX MNXR151536

33. (1S,2R)-1-C-(indol-3-yl)glycerol 3-phosphate D-glyceraldehyde-3-phosphate-lyase, EC 4.2.1.20, 4.1.2.8
   Indoleglycerol phosphate + 493.871 prot_G00931 + 760.323 prot_G01529 -> 2 H+, proton + Glyceraldehyde 3-phosphate + Indole  (chloroplast)
   Genes: ATSus_1_3G50380 and ATSus_1_5G53530
   Rhea 14081, 14082; KEGG R02340; MetaNetX MNXR151536

34. N-(5-Phospho-beta-D-ribosyl)anthranilate ketol-isomerase, EC 5.3.1.24
   3 H+, proton + N-(5-Phospho-D-ribosyl)anthranilate + 0.0663312 prot_G00227 -> 1-(2-Carboxyphenylamino)-1-deoxy-D-ribulose 5-phosphate  (chloroplast)
   Genes: ATSus_1_1G36210
   Rhea 21540, 21541; KEGG R03509; MetaNetX MNXR103156

35. 1-(2-Carboxyphenylamino)-1-deoxy-D-ribulose-5-phosphate carboxy-lyase(cyclizing), EC 4.1.1.48
   1-(2-Carboxyphenylamino)-1-deoxy-D-ribulose 5-phosphate + 0.447505 prot_standard -> H2O, water + Indoleglycerol phosphate + CO2, carbon dioxide  (chloroplast)
   Rhea 23476, 23477; KEGG R03508; MetaNetX MNXR145290

36. L-serine hydro-lyase [adding 1-C-(indol-3-yl)glycerol 3-phosphate; L-tryptophan and glyceraldehyde-3-phosphate-forming], EC 4.2.1.20
   Indoleglycerol phosphate + Serine + 127.583 prot_G00931 + 199.903 prot_G01192 -> H2O, water + L-Tryptophan + 2 H+, proton + Glyceraldehyde 3-phosphate  (chloroplast)
   Genes: ATSus_1_3G50380 and ATSus_1_4G34210
   Rhea 10532, 10533; KEGG R02722; MetaNetX MNXR146414

37. N-(5-Phospho-beta-D-ribosyl)anthranilate ketol-isomerase, EC 5.3.1.24
   3 H+, proton + N-(5-Phospho-D-ribosyl)anthranilate + 0.0540662 prot_G01392 -> 1-(2-Carboxyphenylamino)-1-deoxy-D-ribulose 5-phosphate  (chloroplast)
   Genes: ATSus_1_5G14340
   Rhea 21540, 21541; KEGG R03509; MetaNetX MNXR103156

38. L-serine hydro-lyase [adding 1-C-(indol-3-yl)glycerol 3-phosphate; L-tryptophan and glyceraldehyde-3-phosphate-forming], EC 4.2.1.20
   Indoleglycerol phosphate + Serine + 127.583 prot_G00931 + 199.903 prot_G01121 -> H2O, water + L-Tryptophan + 2 H+, proton + Glyceraldehyde 3-phosphate  (chloroplast)
   Genes: ATSus_1_3G50380 and ATSus_1_4G34240
   Rhea 10532, 10533; KEGG R02722; MetaNetX MNXR146414

39. L-serine hydro-lyase [adding 1-C-(indol-3-yl)glycerol 3-phosphate; L-tryptophan and glyceraldehyde-3-phosphate-forming], EC 4.2.1.20
   Indoleglycerol phosphate + Serine + 127.583 prot_G00931 + 199.903 prot_G00985 -> H2O, water + L-Tryptophan + 2 H+, proton + Glyceraldehyde 3-phosphate  (chloroplast)
   Genes: ATSus_1_3G50380 and ATSus_1_4G34310
   Rhea 10532, 10533; KEGG R02722; MetaNetX MNXR146414

40. L-serine hydro-lyase [adding 1-C-(indol-3-yl)glycerol 3-phosphate; L-tryptophan and glyceraldehyde-3-phosphate-forming], EC 4.2.1.20
   Indoleglycerol phosphate + Serine + 127.583 prot_G00931 + 196.417 prot_G01529 -> H2O, water + L-Tryptophan + 2 H+, proton + Glyceraldehyde 3-phosphate  (chloroplast)
   Genes: ATSus_1_3G50380 and ATSus_1_5G53530
   Rhea 10532, 10533; KEGG R02722; MetaNetX MNXR146414

41. L-serine hydro-lyase (adding indole; L-tryptophan-forming), EC 4.2.1.20
   Indole + Serine + 1093.57 prot_G00931 + 1713.45 prot_G01192 -> H2O, water + L-Tryptophan  (chloroplast)
   Genes: ATSus_1_3G50380 and ATSus_1_4G34210
   Rhea 26434, 26435; KEGG R00674; MetaNetX MNXR146597

42. L-serine hydro-lyase (adding indole; L-tryptophan-forming), EC 4.2.1.20
   Indole + Serine + 1093.57 prot_G00931 + 1713.45 prot_G01121 -> H2O, water + L-Tryptophan  (chloroplast)
   Genes: ATSus_1_3G50380 and ATSus_1_4G34240
   Rhea 26434, 26435; KEGG R00674; MetaNetX MNXR146597

43. L-serine hydro-lyase (adding indole; L-tryptophan-forming), EC 4.2.1.20
   Indole + Serine + 1093.57 prot_G00931 + 1713.45 prot_G00985 -> H2O, water + L-Tryptophan  (chloroplast)
   Genes: ATSus_1_3G50380 and ATSus_1_4G34310
   Rhea 26434, 26435; KEGG R00674; MetaNetX MNXR146597

44. L-serine hydro-lyase (adding indole; L-tryptophan-forming), EC 4.2.1.20
   Indole + Serine + 1093.57 prot_G00931 + 1683.57 prot_G01529 -> H2O, water + L-Tryptophan  (chloroplast)
   Genes: ATSus_1_3G50380 and ATSus_1_5G53530
   Rhea 26434, 26435; KEGG R00674; MetaNetX MNXR146597

45. N-(5-Phospho-D-ribosyl)anthranilate:pyrophosphate phosphoribosyl-transferase (reversible), EC 2.4.2.18
   Anthranilate + 5-Phosphoribosyl 1-pyrophosphate + 2.43005 prot_G01419 -> Diphosphate, Pyrophosphate + N-(5-Phospho-D-ribosyl)anthranilate  (chloroplast)
   Genes: ATSus_1_5G25540
   Rhea 11768, 11769; KEGG R01073; MetaNetX MNXR190678

46. N-(5-Phospho-D-ribosyl)anthranilate:pyrophosphate phosphoribosyl-transferase, EC 2.4.2.18
   Diphosphate, Pyrophosphate + N-(5-Phospho-D-ribosyl)anthranilate + 2.43005 prot_G01419 -> Anthranilate + 5-Phosphoribosyl 1-pyrophosphate  (chloroplast)
   Genes: ATSus_1_5G25540
   Rhea 11768, 11769; KEGG R01073; MetaNetX MNXR190678

47. Chorismate pyruvate-lyase (amino-accepting), EC 4.1.3.27
   Glutamine + Chorismate + 12.4449 prot_G00416 + 28.0431 prot_G00544 + 31.7586 prot_P32068 -> Pyruvate + Glutamate + H+, proton + Anthranilate  (chloroplast)
   Genes: ATSus_1_1G32880 and ATSus_1_2G28860 and At5g05730
   Rhea 21732, 21733; KEGG R00986; MetaNetX MNXR95843
   Note: GPR curated from Uniprot stating that this enzyme is aheterotetramer, and a phylogenetic tree from an MSA of allgenes from KEGG associated to this reaction to find out whichof the genes not manually curated in Uniprot is an isoform ofwhich manually curated subunit.

48. Chorismate pyruvate-lyase (amino-accepting), EC 4.1.3.27
   Glutamine + Chorismate + 31.5484 prot_A0A1I9LMN9 + 28.0431 prot_G00544 + 12.1633 prot_G01461 -> Pyruvate + Glutamate + H+, proton + Anthranilate  (chloroplast)
   Genes: ATSus_1_2G28860 and ATSus_1_5G56550 and At3g55870
   Rhea 21732, 21733; KEGG R00986; MetaNetX MNXR95843
   Note: GPR curated from Uniprot stating that this enzyme is aheterotetramer, and a phylogenetic tree from an MSA of allgenes from KEGG associated to this reaction to find out whichof the genes not manually curated in Uniprot is an isoform ofwhich manually curated subunit.

49. Chorismate pyruvate-lyase (amino-accepting), EC 4.1.3.27
   Glutamine + Chorismate + 28.0431 prot_G00544 + 12.1633 prot_G01461 + 31.7586 prot_P32068 -> Pyruvate + Glutamate + H+, proton + Anthranilate  (chloroplast)
   Genes: ATSus_1_2G28860 and ATSus_1_5G56550 and At5g05730
   Rhea 21732, 21733; KEGG R00986; MetaNetX MNXR95843
   Note: GPR curated from Uniprot stating that this enzyme is aheterotetramer, and a phylogenetic tree from an MSA of allgenes from KEGG associated to this reaction to find out whichof the genes not manually curated in Uniprot is an isoform ofwhich manually curated subunit.

50. Chorismate pyruvatemutase, EC 5.4.99.5
   Chorismate + 2.43541e-05 prot_G00690 -> Prephenate  (chloroplast)
   Genes: ATSus_1_3G38520
   Rhea 13897, 13898; KEGG R01715; MetaNetX MNXR153200

51. L-arogenate:2-oxoglutarate aminotransferase (reversible), EC 2.6.1.57, 2.6.1.78
   Aspartate + Prephenate + 0.217949 prot_Q9SIE1 -> Oxaloacetate + Arogenate  (chloroplast)
   Genes: At2g22250
   Rhea 20445, 20446; KEGG R01731; MetaNetX MNXR147400
   Note: Imported from aragem model, gpr from Uniprot

52. L-arogenate:2-oxoglutarate aminotransferase, EC 2.6.1.57, 2.6.1.78
   Oxaloacetate + Arogenate + 0.0283333 prot_Q9SIE1 -> Aspartate + Prephenate  (chloroplast)
   Genes: At2g22250
   Rhea 20445, 20446; KEGG R01731; MetaNetX MNXR147400
   Note: Imported from aragem model, gpr from Uniprot

53. L-arogenate:NADP+ oxidoreductase, EC 1.3.1.78
   NADP+ + Arogenate + 0.111778 prot_G00410 -> NADPH + L-Tyrosine + CO2, carbon dioxide  (chloroplast)
   Genes: ATSus_1_1G24490
   Rhea 15417, 15418; KEGG R00733; MetaNetX MNXR106659